Tryptophan metabolism - Vibrio anguillarum 775
KEGG pathway van00380
Organism: Vibrio anguillarum 775 (Prokaryotes > Bacteria > other Gammaproteobacteria > Vibrio)
The steps and any description are KEGG's general ones. This genome's genes are matched to them by orthology.
Class: Metabolism > Amino acid metabolism

Reactions
* L-Tryptophan => Indole. L-Tryptophan + H2O <=> Indole + Pyruvate + Ammonia (R00673, EC 4.1.99.1). Catalysed by tryptophanase: VAA_01202.
* 2-Oxoadipate => Glutaryl-CoA. 2-Oxoadipate + CoA + NAD+ <=> Glutaryl-CoA + CO2 + NADH + H+ (R01933, EC 1.2.1.-). Catalysed by dihydrolipoyl dehydrogenase: VAA_02624, VAA_00742; 2-oxoglutarate dehydrogenase E2 component (dihydrolipoamide succinyltransferase): VAA_03409.
* Crotonoyl-CoA => (S)-3-Hydroxybutanoyl-CoA. (S)-3-Hydroxybutanoyl-CoA <=> Crotonoyl-CoA + H2O (R03026, EC 4.2.1.17). Catalysed by 3-hydroxyacyl-CoA dehydrogenase / enoyl-CoA hydratase / 3-hydroxybutyryl-CoA epimerase: VAA_02360; 3-hydroxyacyl-CoA dehydrogenase / enoyl-CoA hydratase / 3-hydroxybutyryl-CoA epimerase / enoyl-CoA isomerase: VAA_00818.
* (S)-3-Hydroxybutanoyl-CoA => Acetoacetyl-CoA. (S)-3-Hydroxybutanoyl-CoA + NAD+ <=> Acetoacetyl-CoA + NADH + H+ (R01975, EC 1.1.1.35). Catalysed by 3-hydroxyacyl-CoA dehydrogenase / enoyl-CoA hydratase / 3-hydroxybutyryl-CoA epimerase: VAA_02360; 3-hydroxyacyl-CoA dehydrogenase / enoyl-CoA hydratase / 3-hydroxybutyryl-CoA epimerase / enoyl-CoA isomerase: VAA_00818.
